Path2Models BMID000000140844: Insect hormone biosynthesis
Organism: Owenweeksia hongkongensis (strain DSM 17368 / JCM 12287 / NRRL B-23963)
1 reaction.
The model assigns no subsystems; reactions are grouped by the KEGG pathway of their KEGG reaction, so a group may be only a fragment of its pathway. Arrows are two-way because the pipeline did not curate directions.

reaction | equation | compartment | EC | gene rule | PMID
2-trans,6-trans-farnesol:NADP+ 1-oxidoreductase | H(+) + (2E,6E)-farnesal + NADPH <-> (2E,6E)-farnesol + NADP(+) | intracellular | 1.1.1.216 | - | -